One subsystem of AGORA2 Dietzia cinnamea NBRC 102147, a genome-scale metabolic model of Dietzia cinnamea NBRC 102147, version 2.01: 6 reactions and 26 genes.

- Acetoacetate + ATP + CoA → Acetoacetyl-CoA + AMP + Diphosphate in the cytosol. Acetoacetyl Coenzyme A:Acetate Coa-Transferase (EC 6.2.1.16), encoded by (DCI01S_RS11660 or DCI01S_RS09830) or ((DCI01S_RS09040 or DCI01S_RS08525 or DCI01S_RS07285 or DCI01S_RS00325 or DCI01S_RS12030 or DCI01S_RS11660 or DCI01S_RS01100 or DCI01S_RS03590 or DCI01S_RS00035 or DCI01S_RS09395 or DCI01S_RS02755 or DCI01S_RS00630 or DCI01S_RS00185 or DCI01S_RS12045 or DCI01S_RS02760 or DCI01S_RS05250 or DCI01S_RS09830 or DCI01S_RS05725) and unknown gene). Rhea 16120; KEGG R01357; MetaNetX MNXR95136.
- Succinyl-CoA ⇌ (R)-methylmalonyl-CoA(5-) in the cytosol. Methylmalonyl-CoA mutase (EC 5.4.99.2), encoded by DCI01S_RS07820. MetaNetX MNXR3604.
- (R)-methylmalonyl-CoA(5-) ⇌ (S)-methylmalonyl-CoA(5-) in the cytosol. methylmalonyl-CoA epimerase (EC 5.1.99.1), encoded by DCI01S_RS11915. MetaNetX MNXR83385.
- ATP + CoA + Propionate → ADP + phosphate + Propanoyl-CoA in the cytosol. Acetate Coenzyme A Ligase (ADP-Forming) (EC 6.2.1.13), encoded by unknown gene and (DCI01S_RS12100 or DCI01S_RS00910 or DCI01S_RS15095 or DCI01S_RS06135). MetaNetX MNXR95221.
- phosphate + Propanoyl-CoA → CoA + Propanoyl phosphate in the cytosol. Phosphate acetyltransferase (EC 2.3.1.8), encoded by DCI01S_RS03230. MetaNetX MNXR4501.
- ADP + Propanoyl phosphate ⇌ ATP + Propionate in the cytosol. Propionate kinase (EC 2.7.2.1), encoded by DCI01S_RS03235. MetaNetX MNXR4375.

Subsystem: Propanoate metabolism